The Consensus Genome-Scale Metabolic Model of Yeast (hongzhonglu/digital_cell_course): Nicotinate and nicotinamide metabolism
Organism: Saccharomyces cerevisiae S288C
15 reactions and 17 genes.

- CMP + H2O → cytidine + phosphate in the cytoplasm. 5'-nucleotidase (CMP) (EC 3.1.3.-), encoded by PHM8 [YER037W] or SDT1 [YGL224C]. PMID 11934891, 23670538.
- H2O + UMP → phosphate + uridine in the cytoplasm. 5'-nucleotidase (UMP) (EC 3.1.3.-), encoded by PHM8 [YER037W] or SDT1 [YGL224C]. PMID 11934891, 23670538.
- H2O + NAD → ADP-ribose + H+ + nicotinamide in the nucleus. NAD nucleosidase nuclear (EC 3.5.1.-), encoded by SIR2 [YDL042C] or HST4 [YDR191W] or HST1 [YOL068C] or HST3 [YOR025W] or HST2 [YPL015C]. PMID 17482543.
- ATP + deamido-NAD(+) + H2O + L-glutamine ⇌ AMP + diphosphate + H+ + L-glutamate + NAD in the nucleus. NAD synthase (EC 6.3.5.1), encoded by QNS1 [YHR074W]. PMID 12771147.
- ATP + NADH → ADP + H+ + NADPH in the cytoplasm. NADH kinase (EC 2.7.1.23, 2.7.1.86), encoded by YEF1 [YEL041W] or UTR1 [YJR049C]. PMID 15978040.
- ATP + H+ + nicotinate + PRPP → ADP + diphosphate + nicotinic acid D-ribonucleotide + phosphate in the mitochondrion. NAPRtase (EC 6.3.4.21), encoded by NPT1 [YOR209C].
- ATP + H+ + NMN → diphosphate + NAD in the cytoplasm. nicotinamide-nucleotide adenylyltransferase (EC 2.7.7.1, 2.7.7.18), encoded by POF1 [YCL047C] or NMA1 [YLR328W]. PMID 15078171.
- ATP + H+ + NMN → diphosphate + NAD in the nucleus. nicotinamide-nucleotide adenylyltransferase (EC 2.7.7.1, 2.7.7.18), encoded by NMA2 [YGR010W] or NMA1 [YLR328W]. PMID 15078171.
- 2 H+ + PRPP + quinolinate → CO2 + diphosphate + nicotinic acid D-ribonucleotide in the cytoplasm. nicotinate-nucleotide diphosphorylase (carboxylating) (EC 2.4.2.19), encoded by BNA6 [YFR047C].
- ATP + H+ + nicotinic acid D-ribonucleotide → deamido-NAD(+) + diphosphate in the cytoplasm. nicotinate-nucleotide adenylyltransferase (EC 2.7.7.1, 2.7.7.18), encoded by NMA2 [YGR010W] or NMA1 [YLR328W]. PMID 15078171.
- ATP + deamido-NAD(+) + H2O + L-glutamine → AMP + diphosphate + H+ + L-glutamate + NAD in the cytoplasm. NAD synthase (EC 6.3.5.1), encoded by QNS1 [YHR074W]. PMID 12771147.
- 2 H+ + PRPP + quinolinate → CO2 + diphosphate + nicotinic acid D-ribonucleotide in the mitochondrion. nicotinate-nucleotide diphosphorylase (carboxylating) (EC 2.4.2.19), encoded by BNA6 [YFR047C].
- nicotinamide riboside + phosphate → alpha-D-ribose 1-phosphate(2-) + H+ + nicotinamide in the cytoplasm. purine-nucleoside phosphorylase (EC 2.4.2.1, 2.4.2.28, 3.2.2.3), encoded by PNP1 [YLR209C]. PMID 17482543.
- H2O + nicotinamide → ammonium + nicotinate in the cytoplasm. nicotinamidase (EC 3.5.1.19), encoded by PNC1 [YGL037C].
- ATP + H+ + nicotinate + PRPP → ADP + diphosphate + nicotinic acid D-ribonucleotide + phosphate in the cytoplasm. NAPRtase (EC 6.3.4.21), encoded by NPT1 [YOR209C].